cyanidin diglucoside biosynthesis (acyl-glucose dependent) in an organism or community that the file does not name
Subsystem of Generated from BioCyc Pathway/Genome Database (bernardnguyen/RetSynth), a genome-scale metabolic model of an organism or community that the file does not name. It holds 12 reactions and 3 genes.

reaction | equation | compartment | EC | gene rule | PMID
1-O-vanilloyl-beta-D-glucose:cyanidin-3-O-beta-D-glucoside 7-O-beta-D-glucosyltransferase | cyanidin-3-O-beta-D-glucoside + 1-O-vanilloyl-beta-D-glucose → cyanidin 3,7-di-O-beta-D-glucoside + vanillate | CCO-CYTOSOL | 2.4.1.300 | (G-15988) or (G-15507) | -
RXN-14435-CPD-15005/WATER//CPD1F-766/ALPHA-GLUCOSE/PROTON.48. | cyanidin 3,7-di-O-beta-D-glucoside + H2O → cyanidin-3-O-beta-D-glucoside + alpha-D-glucopyranose + H+ | CCO-CYTOSOL | 3.2.1.- | G-15507 | -
cyanidin 3-O-glucoside 7-O-glucosyltransferase | cyanidin-3-O-beta-D-glucoside + 1-O-feruloyl-beta-D-glucose → cyanidin 3,7-di-O-beta-D-glucoside + ferulate | CCO-CYTOSOL | 2.4.1.300 | G-15988 | -
RXN-14435-CPD-15005/WATER//CPD1F-766/GLC/PROTON.38. | cyanidin 3,7-di-O-beta-D-glucoside + H2O → cyanidin-3-O-beta-D-glucoside + beta-D-glucopyranose + H+ | CCO-CYTOSOL | 3.2.1.- | G-15507 | -
cyanidin 3-O-glucoside 5-O-glucosyltransferase (p-hydroxybenzoate-glucose) | cyanidin-3-O-beta-D-glucoside + 1-O-4-hydroxybenzoyl-beta-D-glucose → cyanidin 3,7-di-O-beta-D-glucoside + 4-hydroxybenzoate | CCO-CYTOSOL | 2.4.1.300 | (G-15988) or (G-15507) | -
cyanidin 3,7-diglucoside beta-glucosidase | cyanidin 3,7-di-O-beta-D-glucoside + H2O → cyanidin-3-O-beta-D-glucoside + D-glucopyranose + H+ | CCO-CYTOSOL | 3.2.1.- | G-15507 | -
RXN-13967 | cyanidin-3-O-beta-D-glucoside + 1-O-sinapoyl-beta-D-glucose → cyanidin 3,5-di-O-beta-D-glucoside + sinapate | CCO-CYTOSOL | 2.4.1.299 | (G-15987) or () | -
RXN-14436-CPD-7138/WATER//CPD1F-766/ALPHA-GLUCOSE/PROTON.47. | cyanidin 3,5-di-O-beta-D-glucoside + H2O → cyanidin-3-O-beta-D-glucoside + alpha-D-glucopyranose + H+ | CCO-CYTOSOL | 3.2.1.- | G-15987 | -
cyanidin 3-O-glucoside 5-O-glucosyltransferase (feruloyl-glucose) | cyanidin-3-O-beta-D-glucoside + 1-O-feruloyl-beta-D-glucose → cyanidin 3,5-di-O-beta-D-glucoside + ferulate | CCO-CYTOSOL | 2.4.1.299 | (G-15987) or () | -
RXN-14436-CPD-7138/WATER//CPD1F-766/GLC/PROTON.37. | cyanidin 3,5-di-O-beta-D-glucoside + H2O → cyanidin-3-O-beta-D-glucoside + beta-D-glucopyranose + H+ | CCO-CYTOSOL | 3.2.1.- | G-15987 | -
RXN-13970 | cyanidin-3-O-beta-D-glucoside + 1-O-vanilloyl-beta-D-glucose → cyanidin 3,5-di-O-beta-D-glucoside + vanillate | CCO-CYTOSOL | 2.4.1.299 | (G-15987) or () | -
cyanidine 3,5-diglucoside beta-glucosidase | cyanidin 3,5-di-O-beta-D-glucoside + H2O → cyanidin-3-O-beta-D-glucoside + D-glucopyranose + H+ | CCO-CYTOSOL | 3.2.1.- | G-15987 | -

Genes: G-15988, G-15507, G-15987